Draft network from ecol: Histidine Metabolism
Organism: Ralstonia pseudosolanacearum GMI1000
9 reactions and 8 genes.
The model file names no subsystems; reactions are grouped by the subsystem or pathway that their identifiers have in BiGG, VMH, KEGG or MetaCyc, so a group may be only a fragment of its pathway.

- ATP + alpha-D-Ribose 5-phosphate <-> H+ + 5-Phospho-alpha-D-ribose 1-diphosphate + AMP in the cytoplasm. phosphoribosylpyrophosphate synthetase (EC 2.7.6.1), encoded by RSc0395.
- H2O + 1-(5-Phosphoribosyl)-ATP -> 1-(5-Phosphoribosyl)-AMP + Diphosphate + H+ in the cytoplasm. phosphoribosyl-ATP pyrophosphatase (EC 3.6.1.31), encoded by RSc2945.
- H2O + 1-(5-Phosphoribosyl)-AMP -> 1-(5-Phosphoribosyl)-5-[(5-phosphoribosylamino)methylideneamino]imidazole-4-carboxamide in the cytoplasm. phosphoribosyl-AMP cyclohydrolase (EC 3.5.4.19), encoded by RSc2945.
- 1-(5-Phosphoribosyl)-5-[(5-phosphoribosylamino)methylideneamino]imidazole-4-carboxamide <-> 5-[(5-phospho-1-deoxyribulos-1-ylamino)methylideneamino]-1-(5-phosphoribosyl)imidazole-4-carboxamide in the cytoplasm. 1-(5-phosphoribosyl)-5-[(5-phosphoribosylamino)methylideneamino)imidazole-4-carboxamide isomerase (EC 5.3.1.16), encoded by RSc2947.
- 5-[(5-phospho-1-deoxyribulos-1-ylamino)methylideneamino]-1-(5-phosphoribosyl)imidazole-4-carboxamide + L-Glutamine -> D-erythro-1-(Imidazol-4-yl)glycerol 3-phosphate + 5-Amino-1-(5-Phospho-D-ribosyl)imidazole-4-carboxamide + H+ + L-Glutamate in the cytoplasm. Imidazole-glycerol-3-phosphate synthase (EC 2.4.2.-, 4.1.3.-, 4.3.2.), encoded by RSc2948 and RSc2946.
- D-erythro-1-(Imidazol-4-yl)glycerol 3-phosphate -> 3-(Imidazol-4-yl)-2-oxopropyl phosphate + H2O in the cytoplasm. imidazoleglycerol-phosphate dehydratase (EC 4.2.1.19), encoded by RSc2950.
- 3-(Imidazol-4-yl)-2-oxopropyl phosphate + L-Glutamate -> 2-Oxoglutarate + L-Histidinol phosphate in the cytoplasm. histidinol-phosphate transaminase (EC 2.6.1.9), encoded by RSc2951.
- H2O + L-Histidinol phosphate -> L-Histidinol + Phosphate in the cytoplasm. histidinol-phosphatase (EC 3.1.3.15), encoded by RSc2950.
- 2 NAD+ + L-Histidinol + H2O -> L-Histidine + 3 H+ + 2 NADH in the cytoplasm. histidinol dehydrogenase (EC 1.1.1.23), encoded by RSc2952.